Alanine and aspartate metabolism in Citrobacter amalonaticus Y19
Subsystem of AGORA2 Citrobacter amalonaticus Y19, a genome-scale metabolic model of Citrobacter amalonaticus Y19, version 2.01. It holds 12 reactions and 26 genes.

1. Alanine Racemase, EC 5.1.1.1
   L-alanine <=> D-alanine  (cytosol)
   Genes: (g.240294.CDS.548 or g.240294.CDS.461) or (g.240294.CDS.2804 or g.240294.CDS.487 or g.240294.CDS.822)

2. D-alanine--D-alanine ligase (EC 6.3.2.4)
   2 D-alanine + ATP => ADP + D-Alanyl-D-alanine + H+ + phosphate  (cytosol)

3. D-Amino acid dehydrogenase, EC 1.4.99.1
   D-alanine + FAD + H2O => FADH2 + Ammonium + Pyruvate  (cytosol)
   Genes: g.240294.CDS.397 or g.240294.CDS.1245

4. N-Acetyl-L-Aspartate Amidohydrolase, EC 3.5.1.15
   N-acetyl-L-aspartate(2-) + H2O => Acetate + L-aspartate  (cytosol)
   Genes: g.240294.CDS.1297

5. Argininosuccinate Synthase, EC 6.3.4.5
   L-aspartate + ATP + L-citrulline => AMP + N(omega)-(L-Arginino)succinate + H+ + Diphosphate  (cytosol)
   Genes: g.240294.CDS.308

6. Argininosuccinate Lyase, EC 4.3.2.1
   N(omega)-(L-Arginino)succinate <=> L-arginine + Fumarate  (cytosol)
   Genes: g.240294.CDS.1888

7. Asparagine Synthase (Glutamine-Hydrolysing), EC 6.3.5.4
   L-aspartate + ATP + L-glutamine + H2O => AMP + L-asparagine + L-glutamate + H+ + Diphosphate  (cytosol)
   Genes: g.240294.CDS.2973

8. L Aspartate ammonia ligase ADP forming
   L-aspartate + ATP + Ammonium <=> ADP + L-asparagine + H+ + phosphate  (cytosol)
   Genes: g.240294.CDS.2519

9. L-Asparagine Amidohydrolase / Cyanoamino Acid Metabolism / Nitrogen Metabolism Ec:3.5.1.1 Ec:3.5.1.38
   L-asparagine + H2O => L-aspartate + Ammonium  (cytosol)
   Genes: g.240294.CDS.690 or g.240294.CDS.1851

10. asparagine synthetase, EC 6.3.1.1
   L-aspartate + ATP + Ammonium => AMP + L-asparagine + H+ + Diphosphate  (cytosol)
   Genes: g.240294.CDS.4293

11. L-aspartase, EC 4.3.1.1
   L-aspartate => Fumarate + Ammonium  (cytosol)
   Genes: g.240294.CDS.686 or g.240294.CDS.4624

12. Aspartate Transaminase, EC 2.6.1.1
   2-Oxoglutarate + L-aspartate <=> L-glutamate + Oxaloacetate  (cytosol)
   Genes: g.240294.CDS.4015 or g.240294.CDS.1645 or g.240294.CDS.2357 or g.240294.CDS.4352 or g.240294.CDS.9 or g.240294.CDS.2845 or g.240294.CDS.2115 or g.240294.CDS.2891 or g.240294.CDS.3012